Biosynthesis of 12-, 14- and 16-membered macrolides in [Butyricicoccus] pullicaecorum (metagenomic species pangenome msp_1070)
Subsystem of Gut microbiome atlas model msp_1070, a genome-scale metabolic model of [Butyricicoccus] pullicaecorum (metagenomic species pangenome msp_1070). It holds 4 reactions.
The model file names no subsystems; reactions are grouped by the subsystem or pathway that their identifiers have in BiGG, VMH, KEGG or MetaCyc, so a group may be only a fragment of its pathway.

1. rxn04337, EC 2.1.1.-
   S-Adenosyl-L-methionine + Avermectin B2a aglycone <=> S-Adenosyl-homocysteine + H+ + Avermectin A2a aglycone  (cytosol)

2. rxn04338, EC 2.1.1.-
   S-Adenosyl-L-methionine + Avermectin B1a aglycone <=> S-Adenosyl-homocysteine + H+ + Avermectin A1a aglycone  (cytosol)

3. rxn04339, EC 2.1.1.-
   S-Adenosyl-L-methionine + Avermectin B2b aglycone <=> S-Adenosyl-homocysteine + H+ + Avermectin A2b aglycone  (cytosol)

4. rxn04340, EC 2.1.1.-
   S-Adenosyl-L-methionine + Avermectin B1b aglycone <=> S-Adenosyl-homocysteine + H+ + Avermectin A1b aglycone  (cytosol)